AGORA2 Pseudomonas monteilii NBRC 103158: Ascorbate and aldarate metabolism
Organism: Pseudomonas monteilii NBRC 103158
5 reactions and 5 genes.
Reactions are grouped by the subsystem they have in other AGORA2 strains.

reaction | equation | compartment | EC | gene rule | PMID
L-Arabinonate hydro-lyase | L-Arabinonate <=> 2-Dehydro-3-deoxy-L-pentonate + H2O | cytoplasm | 4.2.1.25 | g.242449.CDS.4953 | -
galactarate dehydratase | D-Galactarate => 5-Dehydro-4-deoxy-D-glucarate + H2O | cytoplasm | 4.2.1.42 | g.242449.CDS.1796 or g.242449.CDS.1910 | -
5-Dehydro-4-deoxy-D-glucarate hydro-lyase (decarboxylating), irreversible | 5-Dehydro-4-deoxy-D-glucarate + H+ => 2,5-Dioxopentanoate + CO2 + H2O | cytoplasm | - | g.242449.CDS.1493 | -
glucarate dehydratase | D-glucarate(2-) => 5-Dehydro-4-deoxy-D-glucarate + H2O | cytoplasm | 4.2.1.40 | g.242449.CDS.5635 | -
D-glucarate hydro-lyase | D-glucarate(2-) => 2-Dehydro-3-deoxy-D-glucarate + H2O | cytoplasm | 4.2.1.40 | g.242449.CDS.5635 | -